One subsystem of SRR9205931.asm1 (Gibbons-Lab/2021_microbiome_course_data), a genome-scale metabolic model of an organism or community that the file does not name: 31 reactions and 19 genes.
The model file names no subsystems; reactions are grouped by the subsystem or pathway that their identifiers have in BiGG, VMH, KEGG or MetaCyc, so a group may be only a fragment of its pathway.

- 4-Aminobutanoate + 2-Oxoglutarate → L-Glutamate + Succinic semialdehyde in the cytosol. 4-aminobutyrate transaminase (EC 2.6.1.19), encoded by k141_34_11.
- Acetyl-CoA + L-Glutamate → N-Acetyl-L-glutamate + CoA + H+ in the cytosol. N-acetylglutamate synthase (EC 2.3.1.1), no gene assigned.
- N-Acetyl-L-glutamate + ATP → N-Acetyl-L-glutamyl 5-phosphate + ADP in the cytosol. Acetylglutamate kinase (EC 2.7.2.8), encoded by k141_74_129.
- N-Acetyl-L-glutamate 5-semialdehyde + NADP+ + Phosphate ⇌ N-Acetyl-L-glutamyl 5-phosphate + H+ + NADPH in the cytosol. N-acetyl-g-glutamyl-phosphate reductase (EC 1.2.1.38), encoded by k141_34_12.
- N2-Acetyl-L-ornithine + 2-Oxoglutarate ⇌ N-Acetyl-L-glutamate 5-semialdehyde + L-Glutamate in the cytosol. Acetylornithine transaminase (EC 2.6.1.11), encoded by k141_34_11.
- N-Acetyl-L-glutamate 5-semialdehyde + H2O → Acetate + L-Glutamate 5-semialdehyde in the cytosol. N-acetylornithine deacetylase, encoded by k141_31_35.
- L-Glutamate 5-semialdehyde → 1-Pyrroline-5-carboxylate + H2O + H+ in the cytosol. L-glutamate 5-semialdehyde dehydratase (spontaneous), spontaneous (no gene).
- 1-Pyrroline-5-carboxylate + 2 H+ + NADPH → NADP+ + L-Proline in the cytosol. Pyrroline-5-carboxylate reductase (EC 1.5.1.2), encoded by k141_34_10.
- 1-Pyrroline-5-carboxylate + 2 H+ + NADH → NAD+ + L-Proline in the cytosol. Pyrroline-5-carboxylate reductase(nadh) (EC 1.5.1.2, 1.5.99.8), encoded by k141_34_10.
- 2-Oxoglutarate + Ornithine ⇌ L-Glutamate 5-semialdehyde + L-Glutamate in the cytosol. Ornithine transaminase (EC 2.6.1.13), encoded by k141_34_11.
- ATP + L-Glutamate → ADP + L-Glutamate 5-phosphate in the cytosol. Glutamate 5-kinase (EC 2.7.2.11), encoded by k141_40_83 or k141_40_84.
- L-Glutamate 5-phosphate + H+ + NADPH → L-Glutamate 5-semialdehyde + NADP+ + Phosphate in the cytosol. Glutamate-5-semialdehyde dehydrogenase (EC 1.2.1.41), encoded by k141_40_83.
- L-Glutamate 5-phosphate + H+ + NADH → L-Glutamate 5-semialdehyde + NAD+ + Phosphate in the cytosol. Glutamate 5 semialdehyde dehydrogenase (EC 1.2.1.41), encoded by k141_40_83.
- N2-Acetyl-L-ornithine + H2O → Acetate + Ornithine in the cytosol. Acetylornithine deacetylase (EC 3.5.1.14, 3.5.1.16), encoded by k141_31_35.
- Carbamoyl phosphate + Ornithine ⇌ L-Citrulline + H+ + Phosphate in the cytosol. Ornithine carbamoyltransferase (EC 2.1.3.3), encoded by k141_40_82.
- L-Aspartate + ATP + L-Citrulline → AMP + N(omega)-(L-Arginino)succinate + H+ + Diphosphate in the cytosol. Argininosuccinate synthase (EC 6.3.4.5), encoded by k141_34_13 or k141_40_101.
- N(omega)-(L-Arginino)succinate ⇌ L-Arginine + Fumarate in the cytosol. Argininosuccinate lyase (EC 4.3.2.1), encoded by k141_40_101.
- L-Arginine + H+ → Agmatine + CO2 in the cytosol. Arginine decarboxylase (EC 4.1.1.19), encoded by k141_74_128.
- L-Arginine + Pyruvate ⇌ 2-Oxoarginine + L-Alanine in the cytosol. L Arginine pyruvate transaminase (EC 2.6.1.84), encoded by k141_40_85.
- H2O + L-Prolinylglycine → Glycine + L-Proline in the cytosol. Aminopeptidase (pro-gly), encoded by k141_16_111 or k141_20_103.
- L-Arginine + H+ → Agmatine + CO2 in the periplasm. Arginine decarboxylase (EC 4.1.1.19), encoded by k141_74_128.
- 2 ATP + L-Glutamine + H2O + Bicarbonate → 2 ADP + Carbamoyl phosphate + L-Glutamate + 2 H+ + Phosphate in the cytosol. Carbamoyl-phosphate synthase (glutamine-hydrolysing) (EC 6.3.5.5), encoded by k141_4_7 or k141_4_8 or k141_64_150 or (k141_4_7 and k141_4_8).
- 5-Methylthio-D-ribose + ATP → 5-Methylthio-5-deoxy-D-ribose 1-phosphate + ADP + H+ in the cytosol. 5-methylthioribose kinase (EC 2.7.1.100), no gene assigned.
- 5-Methylthio-5-deoxy-D-ribose 1-phosphate ⇌ 5-Methylthio-5-deoxy-D-ribulose 1-phosphate in the cytosol. 5-methylthioribose-1-phosphate isomerase (EC 5.3.1.23), no gene assigned.
- 5-Methylthio-5-deoxy-D-ribulose 1-phosphate → 2,3-diketo-5-methylthio-1-phosphopentane + H2O in the cytosol. 5-Methylthio-5-deoxy-D-ribulose 1-phosphate dehydratase (EC 4.2.1.109), no gene assigned.
- 2-Oxoglutarate + L erythro 4 Hydroxyglutamate → 4 Hydroxy 2 oxoglutarate + L-Glutamate in the cytosol. L erythro 4 Hydroxyglutamate2 oxoglutarate aminotransferase (EC 2.6.1.23), encoded by k141_18_26 or k141_62_34.
- L 1 Pyrroline 3 hydroxy 5 carboxylate + 2 H+ + NADPH ⇌ Trans 4 Hydroxy L proline + NADP+ in the cytosol. L hydroxyproline reductase  NADP (EC 1.5.1.12, 1.5.1.2), encoded by k141_34_10.
- Trans 4 Hydroxy L proline + NAD+ ⇌ L 1 Pyrroline 3 hydroxy 5 carboxylate + 2 H+ + NADH in the cytosol. Trans-4-Hydroxy-L-proline:NAD+ 5-oxidoreductase Arginine and proline metabolism EC:1.5.1.2 (EC 1.5.1.12), encoded by k141_34_10.
- L 1 Pyrroline 3 hydroxy 5 carboxylate + 2 H2O + NAD+ → L erythro 4 Hydroxyglutamate + H+ + NADH in the cytosol. L-1-pyrroline-3-hydroxy-5-carboxylate dehydrogenase (EC 1.2.1.88, 1.5.1.12), no gene assigned.
- L 1 Pyrroline 3 hydroxy 5 carboxylate + NADH + 2 H+ → Trans 4 Hydroxy L proline + NAD+ in the cytosol. PY5CCR, encoded by k141_34_10.
- L 1 Pyrroline 3 hydroxy 5 carboxylate + NADPH + 2 H+ → Trans 4 Hydroxy L proline + NADP+ in the cytosol. PY5CCR2, encoded by k141_34_10.

Genes: k141_34_11, k141_74_129, k141_31_35, k141_34_12, k141_16_111, k141_20_103, k141_74_128, k141_40_101, k141_34_13, k141_40_85, k141_4_7, k141_4_8, k141_64_150, k141_18_26, k141_62_34, k141_40_83, k141_40_84, k141_34_10, k141_40_82

Subsystem: Arginine and proline metabolism